# Biosynthesis of secondary metabolites - Streptomyces chengbuensis (part 2 of 3)
KEGG pathway sche01110
Organism: Streptomyces chengbuensis (Prokaryotes > Bacteria > Actinomycetota > Streptomyces)
Derived from the reference map by orthology, which does not show that the pathway is active here.

Glyoxylate cycle (module M00012, partly present)
Step 6: (S)-Malate <=> Oxaloacetate. (S)-Malate + NAD+ <=> Oxaloacetate + NADH + H+ (R00342, EC 1.1.1.37). Catalysed by malate dehydrogenase: QRN89_21280.

Tetracycline/oxytetracycline biosynthesis, pretetramide => tetracycline/oxytetracycline (module M00780, partly present)
Step 1: Pretetramid <=> 6-Methylpretetramide. S-Adenosyl-L-methionine + Pretetramid <=> S-Adenosyl-L-homocysteine + 6-Methylpretetramide (R09189, EC 2.1.1.-). Catalysed by C-methyltransferase: QRN89_03345.
Step 2: 6-Methylpretetramide <=> 4-Hydroxy-6-methylpretetramide. 6-Methylpretetramide + NADPH + Oxygen + H+ <=> 4-Hydroxy-6-methylpretetramide + NADP+ + H2O (R05463, EC 1.14.13.232). Catalysed by 6-methylpretetramide 4-monooxygenase: QRN89_14850.
Step 3: 4-Hydroxy-6-methylpretetramide <=> 4-Keto-anhydrotetracycline. 4-Hydroxy-6-methylpretetramide + NADPH + Oxygen + H+ <=> 4-Keto-anhydrotetracycline + NADP+ + H2O (R05462, EC 1.14.13.233). Catalysed by 6-methylpretetramide 4-monooxygenase / 4-hydroxy-6-methylpretetramide 12a-monooxygenase: QRN89_14840.
Alternative to steps 2-3: 6-Methylpretetramide => 4-Keto-anhydrotetracycline. 6-Methylpretetramide + 2 NADPH + 2 H+ + 2 Oxygen <=> 4-Keto-anhydrotetracycline + 2 NADP+ + 2 H2O (R09190, EC 1.14.13.232, 1.14.13.233). Catalysed by 6-methylpretetramide 4-monooxygenase / 4-hydroxy-6-methylpretetramide 12a-monooxygenase: QRN89_14840.
Step 4: 4-Keto-anhydrotetracycline <=> 4-Amino-anhydrotetracycline. Reaction R09197. No gene is listed for this step.
Step 5: 4-Amino-anhydrotetracycline <=> Anhydrotetracycline. Reaction R09191. No gene is listed for this step.
Step 6: Anhydrotetracycline <=> 5a,11a-Dehydrotetracycline. Anhydrotetracycline + Oxygen + NADPH + H+ <=> 5a,11a-Dehydrotetracycline + NADP+ + H2O (R04060, EC 1.14.13.38). Catalysed by anhydrotetracycline 6-monooxygenase / 5a,11a-dehydrotetracycline 5-monooxygenase: QRN89_14740.
Step 7: 5a,11a-Dehydrotetracycline <=> Tetracycline. Reaction R05459. No gene is listed for this step.
Step 8: From the product of step 6: 5a,11a-Dehydrotetracycline <=> 5a,11a-Dehydrooxytetracycline. 5a,11a-Dehydrotetracycline + NADPH + H+ + Oxygen <=> 5a,11a-Dehydrooxytetracycline + NADP+ + H2O (R09198, EC 1.14.13.234). Catalysed by anhydrotetracycline 6-monooxygenase / 5a,11a-dehydrotetracycline 5-monooxygenase: QRN89_14740.
Step 9: 5a,11a-Dehydrooxytetracycline <=> Oxytetracycline. Reaction R09192. No gene is listed for this step.

Trehalose biosynthesis, D-glucose-1P => trehalose (module M00565, partly present)
Step 1: D-Glucose 1-phosphate <=> ADP-glucose. ATP + D-Glucose 1-phosphate <=> Diphosphate + ADP-glucose (R00948, EC 2.7.7.27). Catalysed by glucose-1-phosphate adenylyltransferase: glgC (QRN89_31645).
Step 2: ADP-glucose <=> Amylose. Reaction R02421. No gene is listed for this step.
Step 3: Amylose <=> Starch (R02110, EC 2.4.1.18). Catalysed by 1,4-alpha-glucan branching enzyme: glgB (QRN89_24295).
Step 4: Starch <=> Maltodextrin. Starch + n H2O <=> (n+1) Maltodextrin (R11261, EC 3.2.1.68). Catalysed by isoamylase: glgX (QRN89_24390), glgX (QRN89_27070).
Step 5: Maltodextrin <=> 1-alpha-D-[(1->4)-alpha-D-Glucosyl](n-1)-alpha-D-glucopyranoside (R01824, EC 5.4.99.15). Catalysed by (1->4)-alpha-D-glucan 1-alpha-D-glucosylmutase: treY (QRN89_27065).
Step 6: 1-alpha-D-[(1->4)-alpha-D-Glucosyl](n-1)-alpha-D-glucopyranoside <=> alpha,alpha-Trehalose. 1-alpha-D-[(1->4)-alpha-D-Glucosyl](n-1)-alpha-D-glucopyranoside + H2O <=> alpha,alpha-Trehalose + Maltodextrin (R11256, EC 3.2.1.141). Catalysed by maltooligosyltrehalose trehalohydrolase: treZ (QRN89_27005).

Phenylalanine biosynthesis, chorismate => phenylpyruvate => phenylalanine (module M00024, partly present)
Step 1: Chorismate <=> Prephenate (R01715, EC 5.4.99.5). Catalysed by chorismate mutase: QRN89_08230; chorismate mutase: QRN89_21095; chorismate mutase: aroH (QRN89_07020).
Step 2: Prephenate <=> Phenylpyruvate. Prephenate <=> Phenylpyruvate + H2O + CO2 (R01373, EC 4.2.1.51). Catalysed by prephenate dehydratase: pheA (QRN89_17285).
Step 3: Phenylpyruvate <=> L-Phenylalanine. L-Phenylalanine + 2-Oxoglutarate <=> Phenylpyruvate + L-Glutamate (R00694, EC 2.6.1.1, 2.6.1.9). Catalysed by aspartate aminotransferase: QRN89_20585; histidinol-phosphate aminotransferase: cobC, QRN89_08485, hisC.

Ergothioneine biosynthesis, bacteria, histidine => ergothioneine (module M01062, partly present)
Step 1: L-Glutamate + L-Cysteine => gamma-L-Glutamyl-L-cysteine. ATP + L-Glutamate + L-Cysteine <=> ADP + Orthophosphate + gamma-L-Glutamyl-L-cysteine (R00894, EC 6.3.2.2). Catalysed by glutamate---cysteine ligase: egtA (QRN89_31890).
Step 2: New starting compound: L-Histidine => Hercynine. L-Histidine + 3 S-Adenosyl-L-methionine + H+ <=> Hercynine + 3 S-Adenosyl-L-homocysteine (R01169, EC 2.1.1.44). Catalysed by L-histidine Nalpha-methyltransferase: egtD (QRN89_31875).
Step 3: gamma-L-Glutamyl-L-cysteine + Hercynine => gamma-L-Glutamyl-S-(hercyn-2-yl)-L-cysteine S-oxide. Hercynine + gamma-L-Glutamyl-L-cysteine + Oxygen <=> gamma-L-Glutamyl-S-(hercyn-2-yl)-L-cysteine S-oxide + H2O (R11013, EC 1.14.99.50). Catalysed by gamma-glutamyl hercynylcysteine S-oxide synthase: egtB (QRN89_31885).
Step 4: gamma-L-Glutamyl-S-(hercyn-2-yl)-L-cysteine S-oxide => S-(Hercyn-2-yl)-L-cysteine S-oxide. gamma-L-Glutamyl-S-(hercyn-2-yl)-L-cysteine S-oxide + H2O <=> S-(Hercyn-2-yl)-L-cysteine S-oxide + L-Glutamate (R11021, EC 3.5.1.118). Catalysed by gamma-glutamyl hercynylcysteine S-oxide hydrolase: egtC (QRN89_31880).
Step 5: S-(Hercyn-2-yl)-L-cysteine S-oxide => Ergothioneine. Reaction R11023. No gene is listed for this step.

dTDP-D-angolosamine biosynthesis (module M00803, partly present)
Step 1: dTDP-4-oxo-6-deoxy-D-glucose <=> dTDP-3,4-dioxo-2,6-dideoxy-D-glucose. dTDP-4-oxo-6-deoxy-D-glucose <=> dTDP-3,4-dioxo-2,6-dideoxy-D-glucose + H2O (R05518, EC 4.2.1.159). Catalysed by dTDP-4-dehydro-6-deoxy-alpha-D-glucopyranose 2,3-dehydratase: QRN89_14720.
Step 2: dTDP-3,4-dioxo-2,6-dideoxy-D-glucose <=> dTDP-3-oxo-2,6-dideoxy-D-glucose. Reaction R08927. No gene is listed for this step.
Step 3: dTDP-3-oxo-2,6-dideoxy-D-glucose <=> dTDP-2,6-dideoxy-D-kanosamine (R08928). Catalysed by dTDP-3-amino-2,3,6-trideoxy-4-keto-D-glucose/dTDP-3-amino-3,4,6-trideoxy-alpha-D-glucose/dTDP-2,6-dideoxy-D-kanosamine transaminase: QRN89_14785.
Step 4: dTDP-2,6-dideoxy-D-kanosamine <=> dTDP-D-angolosamine. Reaction R08929. No gene is listed for this step.

dTDP-L-Rha biosynthesis, Glc-1P => dTDP-L-Rha (module M00793, partly present)
Step 1: D-Glucose 1-phosphate <=> dTDP-glucose. dTTP + D-Glucose 1-phosphate <=> Diphosphate + dTDP-glucose (R02328, EC 2.7.7.24). Catalysed by glucose-1-phosphate thymidylyltransferase: QRN89_14830.
Step 2: dTDP-glucose <=> dTDP-4-oxo-6-deoxy-D-glucose. dTDP-glucose <=> dTDP-4-oxo-6-deoxy-D-glucose + H2O (R06513, EC 4.2.1.46). Catalysed by dTDP-glucose 4,6-dehydratase: rfbB (QRN89_14835), QRN89_19300, QRN89_28250.
Step 3: dTDP-4-oxo-6-deoxy-D-glucose <=> dTDP-4-dehydro-beta-L-rhamnose. Reaction R06514. No gene is listed for this step.
Step 4: dTDP-4-dehydro-beta-L-rhamnose <=> dTDP-L-rhamnose. Reaction R02777. No gene is listed for this step.

Zeaxanthin biosynthesis, lycopene => beta-carotene => zeaxanthin (module M01045, partly present)
Step 1: Lycopene <=> gamma-Carotene (R05341, EC 5.5.1.19). Catalysed by lycopene beta-cyclase: QRN89_27700.
Step 2: gamma-Carotene <=> beta-Carotene (R03824, EC 5.5.1.19). Catalysed by lycopene beta-cyclase: QRN89_27700.
Step 3: beta-Carotene <=> beta-Cryptoxanthin. Reaction R07558. No gene is listed for this step.
Step 4: beta-Cryptoxanthin <=> Zeaxanthin. Reaction R07559. No gene is listed for this step.

Further reactions
3-Oxo-OPC8-CoA <=> OPC6-CoA. OPC6-CoA + Acetyl-CoA <=> CoA + 3-Oxo-OPC8-CoA (R07891, EC 2.3.1.16). Catalysed by acetyl-CoA acyltransferase: QRN89_08300, QRN89_10215, QRN89_10350, QRN89_26790.
3-Oxo-OPC6-CoA <=> OPC4-CoA. OPC4-CoA + Acetyl-CoA <=> CoA + 3-Oxo-OPC6-CoA (R07895, EC 2.3.1.16). Catalysed by acetyl-CoA acyltransferase: QRN89_08300, QRN89_10215, QRN89_10350, QRN89_26790.
3-Oxo-OPC4-CoA <=> (+)-7-Isojasmonic acid CoA. (+)-7-Isojasmonic acid CoA + Acetyl-CoA <=> CoA + 3-Oxo-OPC4-CoA (R07899, EC 2.3.1.16). Catalysed by acetyl-CoA acyltransferase: QRN89_08300, QRN89_10215, QRN89_10350, QRN89_26790.
Acetyl-CoA <=> Acetoacetyl-CoA. 2 Acetyl-CoA <=> CoA + Acetoacetyl-CoA (R00238, EC 2.3.1.16, 2.3.1.9). Catalysed by acetyl-CoA C-acetyltransferase: QRN89_02260, QRN89_13985, QRN89_24035, QRN89_30965; acetyl-CoA acyltransferase: QRN89_08300, QRN89_10215, QRN89_10350, QRN89_26790.
trans-Anhydromevalonate 5-phosphate <=> Isopentenyl phosphate. trans-Anhydromevalonate 5-phosphate <=> Isopentenyl phosphate + CO2 (R12895, EC 4.1.1.126). Catalysed by flavin prenyltransferase: QRN89_20125.
Chorismate <=> 2-Amino-2-deoxyisochorismate. 2-Amino-2-deoxyisochorismate + L-Glutamate <=> Chorismate + L-Glutamine (R08956, EC 2.6.1.86). Catalysed by 2-amino-4-deoxychorismate synthase: QRN89_08840, QRN89_26475.
2-Amino-2-deoxyisochorismate <=> (5S,6S)-6-Amino-5-hydroxycyclohexa-1,3-diene-1-carboxylate. 2-Amino-2-deoxyisochorismate + H2O <=> (5S,6S)-6-Amino-5-hydroxycyclohexa-1,3-diene-1-carboxylate + Pyruvate (R11463, EC 3.3.2.15). Catalysed by trans-2,3-dihydro-3-hydroxyanthranilic acid synthase: QRN89_26470.
2-Phosphoglycolate <=> Glycolate. 2-Phosphoglycolate + H2O <=> Glycolate + Orthophosphate (R01334, EC 3.1.3.18). Catalysed by phosphoglycolate phosphatase: QRN89_15700.
Glycolate + Oxygen <=> Glyoxylate + Hydrogen peroxide (R00475, EC 1.1.3.15). Catalysed by glycolate dehydrogenase FAD-linked subunit: QRN89_13160.
Hydrogen peroxide <=> Oxygen. 2 Hydrogen peroxide <=> Oxygen + 2 H2O (R00009, EC 1.11.1.6). Catalysed by catalase: QRN89_22285, QRN89_22960, QRN89_28020.
Glycine <=> L-Serine. 5,10-Methylenetetrahydrofolate + Glycine + H2O <=> Tetrahydrofolate + L-Serine (R00945, EC 2.1.2.1). Catalysed by glycine hydroxymethyltransferase: glyA (QRN89_03715), glyA (QRN89_21345), glyA (QRN89_23875), glyA (QRN89_24435).
Glycine <=> Ammonia. Glycine + Tetrahydrofolate + NAD+ <=> 5,10-Methylenetetrahydrofolate + Ammonia + CO2 + NADH + H+ (R01221, EC 1.4.1.27). Catalysed by glycine cleavage system P protein (glycine dehydrogenase): gcvP (QRN89_04920); dihydrolipoyl dehydrogenase: lpdA (QRN89_09145); glycine cleavage system T protein (aminomethyltransferase): gcvT (QRN89_24445); glycine cleavage system H protein: gcvH (QRN89_24440).
Demethylmenaquinol <=> Menaquinol. Demethylmenaquinol + S-Adenosyl-L-methionine <=> Menaquinol + S-Adenosyl-L-homocysteine (R09736, EC 2.1.1.163). Catalysed by demethylmenaquinone methyltransferase / 2-methoxy-6-polyprenyl-1,4-benzoquinol methylase: QRN89_20220.
4-Hydroxybenzoate + all-trans-Polyprenyl diphosphate <=> 4-Hydroxy-3-polyprenylbenzoate. all-trans-Polyprenyl diphosphate + 4-Hydroxybenzoate <=> 4-Hydroxy-3-polyprenylbenzoate + Diphosphate (R05000, EC 2.5.1.39). Catalysed by 4-hydroxybenzoate polyprenyltransferase: mqnP (QRN89_20115).
4-Hydroxy-3-polyprenylbenzoate <=> 2-Polyprenylphenol. 2-Polyprenylphenol + CO2 <=> 4-Hydroxy-3-polyprenylbenzoate (R04985, EC 4.1.1.98). Catalysed by 4-hydroxy-3-polyprenylbenzoate decarboxylase: QRN89_20110; flavin prenyltransferase: QRN89_20125.
2-Methoxy-6-all-trans-polyprenyl-1,4-benzoquinol <=> 5-Methoxy-2-methyl-3-(all-trans-polyprenyl)benzene-1,4-diol. S-Adenosyl-L-methionine + 2-Methoxy-6-all-trans-polyprenyl-1,4-benzoquinol <=> S-Adenosyl-L-homocysteine + 5-Methoxy-2-methyl-3-(all-trans-polyprenyl)benzene-1,4-diol (R09737, EC 2.1.1.201). Catalysed by demethylmenaquinone methyltransferase / 2-methoxy-6-polyprenyl-1,4-benzoquinol methylase: QRN89_20220.
D-Fructose 6-phosphate <=> D-Mannose 6-phosphate. D-Mannose 6-phosphate <=> D-Fructose 6-phosphate (R00772, EC 5.3.1.8). Catalysed by mannose-6-phosphate isomerase: manA (QRN89_13640).
D-Mannose 6-phosphate <=> D-Mannose 1-phosphate (R01818, EC 5.4.2.8). Catalysed by phosphomannomutase: QRN89_13655, QRN89_21735; mannose-1-phosphate guanylyltransferase / phosphomannomutase: QRN89_04970.
D-Mannose 1-phosphate <=> GDP-mannose. GTP + D-Mannose 1-phosphate <=> Diphosphate + GDP-mannose (R00885, EC 2.7.7.13). Catalysed by mannose-1-phosphate guanylyltransferase: QRN89_13705; mannose-1-phosphate guanylyltransferase / phosphomannomutase: QRN89_04970.
Anthranilate <=> Anthraniloyl-CoA. ATP + Anthranilate + CoA <=> AMP + Diphosphate + Anthraniloyl-CoA (R00982, EC 6.2.1.32). Catalysed by 2-aminobenzoate-CoA ligase: QRN89_26605.
Anthraniloyl-CoA <=> 2-Methylquinolin-4-ol. Anthraniloyl-CoA + 2 Malonyl-CoA <=> 2-Methylquinolin-4-ol + 3 CO2 + 3 CoA (R12049, EC 2.3.1.-). Catalysed by acyl carrier protein: QRN89_01235, QRN89_10875, QRN89_34025.
Validoxylamine A 7'-phosphate <=> Validoxylamine A. Validoxylamine A 7'-phosphate + H2O <=> Validoxylamine A + Orthophosphate (R11240, EC 3.1.3.101). Catalysed by validoxylamine A 7'-phosphate phosphatase: QRN89_35005.
Indoleglycerol phosphate <=> Indole. Indoleglycerol phosphate <=> Indole + D-Glyceraldehyde 3-phosphate (R02340, EC 4.2.1.20). Catalysed by tryptophan synthase alpha chain: trpA; tryptophan synthase beta chain: trpB.
L-Methionine <=> S-Adenosyl-L-methionine. Orthophosphate + Diphosphate + S-Adenosyl-L-methionine <=> ATP + L-Methionine + H2O (R00177, EC 2.5.1.6). Catalysed by S-adenosylmethionine synthetase: metK (QRN89_05425).
O-Phospho-L-serine <=> N-[(2S)-2-Amino-2-carboxyethyl]-L-glutamate. O-Phospho-L-serine + L-Glutamate <=> N-[(2S)-2-Amino-2-carboxyethyl]-L-glutamate + Orthophosphate (R11705, EC 2.5.1.140). Catalysed by N-(2-amino-2-carboxyethyl)-L-glutamate synthase: sbnA (QRN89_01335), sbnA (QRN89_01975), sbnA (QRN89_23595).
Phosphoenolpyruvate <=> 3-Phosphonopyruvate (R00661, EC 5.4.2.9). Catalysed by phosphoenolpyruvate phosphomutase: QRN89_09995.
dTDP-3,4-dioxo-2,6-dideoxy-D-glucose <=> dTDP-3-amino-2,3,6-trideoxy-4-keto-D-glucose. dTDP-3,4-dioxo-2,6-dideoxy-D-glucose + L-Glutamate <=> dTDP-3-amino-2,3,6-trideoxy-4-keto-D-glucose + 2-Oxoglutarate (R06631, EC 2.6.1.-). Catalysed by dTDP-3-amino-2,3,6-trideoxy-4-keto-D-glucose/dTDP-3-amino-3,4,6-trideoxy-alpha-D-glucose/dTDP-2,6-dideoxy-D-kanosamine transaminase: QRN89_14785.
L-Aspartate <=> (2S)-2-Nitrobutanedioate. L-Aspartate + 3 NADPH + 3 H+ + 3 Oxygen <=> (2S)-2-Nitrobutanedioate + 3 NADP+ + 4 H2O (R12907, EC 1.14.13.248). Catalysed by L-aspartate N-monooxygenase (nitrosuccinate-forming): QRN89_10520.
2-Hydroxy-5-methyl-1-naphthoate <=> 2,7-Dihydroxy-5-methyl-1-naphthoate. 2-Hydroxy-5-methyl-1-naphthoate + 2 Reduced ferredoxin + 2 H+ + Oxygen <=> 2,7-Dihydroxy-5-methyl-1-naphthoate + 2 Oxidized ferredoxin + H2O (R10796, EC 1.14.15.31). Catalysed by 2-hydroxy-5-methyl-1-naphthoate 7-hydroxylase: QRN89_02775.
dTDP-3-oxo-4,6-dideoxy-D-glucose <=> dTDP-3-amino-3,4,6-trideoxy-D-glucose. dTDP-3-oxo-4,6-dideoxy-D-glucose + L-Glutamate <=> dTDP-3-amino-3,4,6-trideoxy-D-glucose + 2-Oxoglutarate (R06426, EC 2.6.1.106). Catalysed by dTDP-3-amino-2,3,6-trideoxy-4-keto-D-glucose/dTDP-3-amino-3,4,6-trideoxy-alpha-D-glucose/dTDP-2,6-dideoxy-D-kanosamine transaminase: QRN89_14785.
delta-Carotene <=> alpha-Carotene (R06962, EC 5.5.1.19). Catalysed by lycopene beta-cyclase: QRN89_27700.
Fe-coproporphyrin III <=> Heme. Fe-coproporphyrin III + 2 Hydrogen peroxide <=> Heme + 2 CO2 + 4 H2O (R11522, EC 1.3.98.5). Catalysed by hydrogen peroxide-dependent heme synthase: QRN89_26830.
L-Arogenate <=> L-Phenylalanine. L-Arogenate <=> L-Phenylalanine + H2O + CO2 (R00691, EC 4.2.1.51). Catalysed by prephenate dehydratase: pheA.
trans,trans-Farnesyl diphosphate <=> di-trans,poly-cis-Undecaprenyl diphosphate. trans,trans-Farnesyl diphosphate + 8 Isopentenyl diphosphate <=> di-trans,poly-cis-Undecaprenyl diphosphate + 8 Diphosphate (R06447, EC 2.5.1.31). Catalysed by undecaprenyl diphosphate synthase: QRN89_11240.
trans,trans-Farnesyl diphosphate <=> (1E,4S,5E,7R)-Germacra-1(10),5-dien-11-ol. trans,trans-Farnesyl diphosphate + H2O <=> (1E,4S,5E,7R)-Germacra-1(10),5-dien-11-ol + Diphosphate (R07647, EC 4.2.3.22). Catalysed by germacradienol/geosmin synthase: QRN89_02240.
(1E,4S,5E,7R)-Germacra-1(10),5-dien-11-ol <=> Geosmin. (1E,4S,5E,7R)-Germacra-1(10),5-dien-11-ol + H2O <=> Geosmin + Acetone (R09487, EC 4.1.99.16). Catalysed by germacradienol/geosmin synthase: QRN89_02240.
Acyl-carrier protein + Malonyl-CoA <=> Malonyl-[acyl-carrier protein]. Malonyl-CoA + Acyl-carrier protein <=> CoA + Malonyl-[acyl-carrier protein] (R01626, EC 2.3.1.39). Catalysed by [acyl-carrier-protein] S-malonyltransferase: QRN89_10865.
Ultra-long-chain mono-unsaturated trans-2-enoyl-[acyl-carrier protein] <=> Ultra-long-chain mono-unsaturated acyl-[acyl-carrier protein]. Ultra-long-chain mono-unsaturated acyl-[acyl-carrier protein] + NAD+ <=> Ultra-long-chain mono-unsaturated trans-2-enoyl-[acyl-carrier protein] + NADH + H+ (R13269, EC 1.3.1.118). Catalysed by meromycolic acid enoyl-[acyl-carrier protein] reductase: fabI (QRN89_07345), fabI (QRN89_14690).
Ultra-long-chain di-unsaturated trans-2-enoyl-[acyl-carrier protein] <=> Ultra-long-chain di-unsaturated acyl-[acyl-carrier protein]. Ultra-long-chain di-unsaturated acyl-[acyl-carrier protein] + NAD+ <=> Ultra-long-chain di-unsaturated trans-2-enoyl-[acyl-carrier protein] + NADH + H+ (R13273, EC 1.3.1.118). Catalysed by meromycolic acid enoyl-[acyl-carrier protein] reductase: fabI.
Propanoyl-CoA + Malonyl-CoA <=> 3,5,7,9,11,13,15,17,19-Nonaoxo-henicosanoyl-[acp]. Propanoyl-CoA + 9 Malonyl-CoA + Acyl-carrier protein <=> 3,5,7,9,11,13,15,17,19-Nonaoxo-henicosanoyl-[acp] + 9 CO2 + 9 CoA (R06644, EC 2.3.1.-). Catalysed by minimal PKS ketosynthase (KS/KS alpha): QRN89_14895; minimal PKS chain-length factor (CLF/KS beta): QRN89_14890; minimal PKS acyl carrier protein: QRN89_14885.
7,9,12-Decaketide intermediate 4 <=> 7,9,12-Decaketide intermediate 5. 7,9,12-Decaketide intermediate 4 + NADPH + H+ <=> 7,9,12-Decaketide intermediate 5 + NADP+ (R09264, EC 1.1.1.-). Catalysed by ketoreductase: fabG.
7,9,12-Decaketide intermediate 6 <=> 12-Deoxyaklanonic acid (R09326). Catalysed by cyclase: QRN89_14825.
Acetyl-CoA <=> Malonyl-CoA. ATP + Acetyl-CoA + HCO3- <=> ADP + Orthophosphate + Malonyl-CoA (R00742, EC 6.4.1.2). Catalysed by acetyl-CoA/propionyl-CoA/long-chain acyl-CoA carboxylase, biotin carboxylase, biotin carboxyl carrier protein: QRN89_21765.
Acetaldehyde <=> Acetate. Acetaldehyde + NAD+ + H2O <=> Acetate + NADH + H+ (R00710, EC 1.2.1.3). Catalysed by aldehyde dehydrogenase (NAD+): QRN89_03795, QRN89_06690, QRN89_10310, QRN89_19445, QRN89_21715.
Acetate <=> Acetyl-CoA. ATP + Acetate + CoA <=> AMP + Diphosphate + Acetyl-CoA (R00235, EC 6.2.1.1). Catalysed by acetyl-CoA synthetase: acsA (QRN89_01215), acs (QRN89_19125), QRN89_27890.
Propanoyl-CoA + Acetyl-CoA <=> 2-Methylacetoacetyl-CoA. Propanoyl-CoA + Acetyl-CoA <=> CoA + 2-Methylacetoacetyl-CoA (R00927, EC 2.3.1.16). Catalysed by acetyl-CoA acyltransferase: QRN89_08300, QRN89_10215, QRN89_10350, QRN89_26790.
cis-beta-D-Glucosyl-2-hydroxycinnamate <=> cis-2-Hydroxycinnamate. cis-beta-D-Glucosyl-2-hydroxycinnamate + H2O <=> cis-2-Hydroxycinnamate + D-Glucose (R04998, EC 3.2.1.21). Catalysed by beta-glucosidase: QRN89_12530, QRN89_27010, QRN89_30395.
Acetaldehyde <=> Acetate. Acetaldehyde + NADP+ + H2O <=> Acetate + NADPH + H+ (R00711, EC 1.2.1.-). Catalysed by aldehyde dehydrogenase: QRN89_33455.
Malonyl-CoA <=> Dodecanoyl-[acyl-carrier protein]. Malonyl-CoA + Acetyl-CoA <=> Dodecanoyl-[acyl-carrier protein] (R11671). Catalysed by 3-oxoacyl-[acyl-carrier protein] reductase: QRN89_04630, fabG (QRN89_04820), fabG (QRN89_07350), QRN89_07450, fabG (QRN89_14695), QRN89_20170, QRN89_25740; [acyl-carrier-protein] S-malonyltransferase: QRN89_10865.
L-Aspartate <=> Oxaloacetate. L-Aspartate + 2-Oxoglutarate <=> Oxaloacetate + L-Glutamate (R00355, EC 2.6.1.1). Catalysed by aspartate aminotransferase: QRN89_20585.
Phosphoenolpyruvate + Glycerone <=> Pyruvate + Glycerone phosphate (R01012, EC 2.7.1.121). Catalysed by phosphoenolpyruvate---glycerone phosphotransferase subunit DhaK: dhaK (QRN89_02605).
Glycerone phosphate <=> sn-Glycerol 1-phosphate. sn-Glycerol 1-phosphate + NAD+ <=> Glycerone phosphate + NADH + H+ (R05679, EC 1.1.1.261). Catalysed by glycerol-1-phosphate dehydrogenase [NAD(P)+]: QRN89_31130.
Glycerone phosphate <=> sn-Glycerol 1-phosphate. sn-Glycerol 1-phosphate + NADP+ <=> Glycerone phosphate + NADPH + H+ (R05680, EC 1.1.1.261). Catalysed by glycerol-1-phosphate dehydrogenase [NAD(P)+]: QRN89_31130.
Pyruvate <=> Phosphoenolpyruvate. ATP + Pyruvate <=> ADP + Phosphoenolpyruvate (R00200, EC 2.7.1.40). Catalysed by pyruvate kinase: pyk (QRN89_08200), pyk (QRN89_24180).
Pyruvate <=> Acetyl-CoA. Pyruvate + CoA + NAD+ <=> Acetyl-CoA + CO2 + NADH + H+ (R00209, EC 1.2.1.104). Catalysed by pyruvate dehydrogenase E1 component subunit alpha: pdhA (QRN89_01220); pyruvate dehydrogenase E1 component subunit beta: QRN89_01225; pyruvate dehydrogenase E1 component: aceE (QRN89_09160), aceE (QRN89_10795), aceE (QRN89_33410); dihydrolipoyl dehydrogenase: lpdA; pyruvate dehydrogenase E2 component (dihydrolipoyllysine-residue acetyltransferase): QRN89_01230, sucB (QRN89_09150).
Pyruvate <=> Acetyl-CoA. 2 Reduced ferredoxin + Acetyl-CoA + CO2 + 2 H+ <=> 2 Oxidized ferredoxin + Pyruvate + CoA (R01196, EC 1.2.7.11). Catalysed by 2-oxoglutarate/2-oxoacid ferredoxin oxidoreductase subunit alpha: QRN89_20395; 2-oxoglutarate/2-oxoacid ferredoxin oxidoreductase subunit beta: QRN89_20390.
Oxaloacetate <=> Phosphoenolpyruvate. GTP + Oxaloacetate <=> GDP + Phosphoenolpyruvate + CO2 (R00431, EC 4.1.1.32). Catalysed by phosphoenolpyruvate carboxykinase (GTP): QRN89_21975.
Oxaloacetate <=> Phosphoenolpyruvate. ITP + Oxaloacetate <=> IDP + Phosphoenolpyruvate + CO2 (R00726, EC 4.1.1.32). Catalysed by phosphoenolpyruvate carboxykinase (GTP): QRN89_21975.
4-Coumarate <=> 4-Hydroxystyrene. 4-Coumarate <=> 4-Hydroxystyrene + CO2 (R02952, EC 4.1.1.102). Catalysed by flavin prenyltransferase: QRN89_20125.
Sinapyl alcohol <=> Syringyl lignin (R03919, EC 1.11.1.21). Catalysed by catalase-peroxidase: katG (QRN89_34220).
Dopamine <=> 3,4-Dihydroxyphenylacetaldehyde. Dopamine + H2O + Oxygen <=> 3,4-Dihydroxyphenylacetaldehyde + Ammonia + Hydrogen peroxide (R04300, EC 1.4.3.21, 1.4.3.4). Catalysed by monoamine oxidase: QRN89_11005; primary-amine oxidase: QRN89_27080.
L-Tyrosine <=> 3,4-Dihydroxy-L-phenylalanine. L-Tyrosine + Oxygen <=> 3,4-Dihydroxy-L-phenylalanine + H2O (R00731, EC 1.14.18.1). Catalysed by tyrosinase: QRN89_01490, QRN89_31825.
L-Tyrosine <=> 3-(4-Hydroxyphenyl)pyruvate. L-Tyrosine + 2-Oxoglutarate <=> 3-(4-Hydroxyphenyl)pyruvate + L-Glutamate (R00734, EC 2.6.1.1, 2.6.1.9). Catalysed by aspartate aminotransferase: QRN89_20585; histidinol-phosphate aminotransferase: cobC, QRN89_08485, hisC.
Tyramine <=> Dopamine. Tyramine + Oxygen + NADH + H+ <=> Dopamine + NAD+ + H2O (R02383, EC 1.14.18.1). Catalysed by tyrosinase: QRN89_01490, QRN89_31825.
Coniferyl alcohol <=> Guaiacyl lignin (R02596, EC 1.11.1.21). Catalysed by catalase-peroxidase: katG.
4-Coumaryl alcohol <=> p-Hydroxyphenyl lignin (R04007, EC 1.11.1.21). Catalysed by catalase-peroxidase: katG.
all-trans-Neurosporene <=> beta-Zeacarotene (R04801, EC 5.5.1.19). Catalysed by lycopene beta-cyclase: QRN89_27700.
Isopentenyl diphosphate + Geranyl diphosphate <=> 2-cis,6-trans-Farnesyl diphosphate. Geranyl diphosphate + Isopentenyl diphosphate <=> 2-cis,6-trans-Farnesyl diphosphate + Diphosphate (R08528, EC 2.5.1.68). Catalysed by short-chain Z-isoprenyl diphosphate synthase: QRN89_22230.
Dimethylallyl diphosphate <=> tRNA containing 6-isopentenyladenosine. Dimethylallyl diphosphate + tRNA adenine <=> Diphosphate + tRNA containing 6-isopentenyladenosine (R01122, EC 2.5.1.75). Catalysed by tRNA dimethylallyltransferase: miaA (QRN89_25865).
Dimethylallyl diphosphate <=> 1-Hydroxy-2-methyl-2-butenyl 4-diphosphate. Dimethylallyl diphosphate + 2 Oxidized ferredoxin + H2O <=> 1-Hydroxy-2-methyl-2-butenyl 4-diphosphate + 2 Reduced ferredoxin + 2 H+ (R08210, EC 1.17.7.4). Catalysed by 4-hydroxy-3-methylbut-2-en-1-yl diphosphate reductase: QRN89_22350.
Chorismate <=> 3-[(1-Carboxyvinyl)oxy]benzoate. Chorismate <=> 3-[(1-Carboxyvinyl)oxy]benzoate + H2O (R10666, EC 4.2.1.151). Catalysed by chorismate dehydratase: QRN89_20195.
3-[(1-Carboxyvinyl)oxy]benzoate <=> 6-Amino-6-deoxyfutalosine. S-Adenosyl-L-methionine + 3-[(1-Carboxyvinyl)oxy]benzoate + H2O <=> 6-Amino-6-deoxyfutalosine + L-Methionine + HCO3- (R10667, EC 2.5.1.120). Catalysed by aminodeoxyfutalosine synthase: mqnE (QRN89_20135).
Dehypoxanthine futalosine <=> Cyclic dehypoxanthine futalosine. Dehypoxanthine futalosine + S-Adenosyl-L-methionine <=> Cyclic dehypoxanthine futalosine + 5'-Deoxyadenosine + L-Methionine (R08588, EC 1.21.98.1). Catalysed by cyclic dehypoxanthinyl futalosine synthase: mqnC (QRN89_20210).
Cyclic dehypoxanthine futalosine <=> 1,4-Dihydroxy-6-naphthoate. Cyclic dehypoxanthine futalosine <=> 1,4-Dihydroxy-6-naphthoate + Glycerone (R08589, EC 4.1.99.29). Catalysed by 5,8-dihydroxy-2-naphthoate synthase: QRN89_15685.
Menaquinone <=> Menaquinol. Menaquinone + H+ + NADH <=> Menaquinol + NAD+ (R02964, EC 1.6.5.2). Catalysed by NAD(P)H dehydrogenase (quinone): wrbA (QRN89_18285), wrbA (QRN89_32445); NAD(P)H dehydrogenase (quinone): QRN89_20380.
6-Amino-6-deoxyfutalosine <=> Futalosine. 6-Amino-6-deoxyfutalosine + H2O <=> Futalosine + Ammonia (R10695, EC 3.5.4.40). Catalysed by aminodeoxyfutalosine deaminase: QRN89_25320.
Futalosine <=> Dehypoxanthine futalosine. Futalosine + H2O <=> Dehypoxanthine futalosine + Hypoxanthine (R08587, EC 3.2.2.26). Catalysed by futalosine hydrolase: QRN89_15680.
(2S,3S)-2,3-Dihydro-2,3-dihydroxybenzoate <=> 2,3-Dihydroxybenzoate. (2S,3S)-2,3-Dihydro-2,3-dihydroxybenzoate + NAD+ <=> 2,3-Dihydroxybenzoate + NADH + H+ (R01505, EC 1.3.1.28). Catalysed by 2,3-dihydro-2,3-dihydroxybenzoate dehydrogenase: QRN89_26465.
2,3-Dihydroxybenzoate <=> Enterochelin. 6 ATP + 3 2,3-Dihydroxybenzoate + 3 L-Serine <=> Enterochelin + 6 AMP + 6 Diphosphate (R07644, EC 6.3.2.14). Catalysed by enterobactin synthetase component D / holo-[acyl-carrier protein] synthase: QRN89_31400.
Phylloquinol <=> Phylloquinone. Phylloquinone + NADH + H+ <=> Phylloquinol + NAD+ (R03816, EC 1.6.5.2). Catalysed by NAD(P)H dehydrogenase (quinone): wrbA; NAD(P)H dehydrogenase (quinone): QRN89_20380.
L-Valine <=> 3-Methyl-2-oxobutanoic acid. L-Valine + Pyruvate <=> 3-Methyl-2-oxobutanoic acid + L-Alanine (R01215, EC 2.6.1.66). Catalysed by valine--pyruvate aminotransferase: QRN89_23675; alanine-synthesizing transaminase: QRN89_08020, QRN89_21990.
L-Valine <=> 3-Methyl-2-oxobutanoic acid. L-Valine + H2O + NAD+ <=> 3-Methyl-2-oxobutanoic acid + Ammonia + NADH + H+ (R01434, EC 1.4.1.23). Catalysed by valine dehydrogenase (NAD+): QRN89_16755.
2-Oxoglutarate <=> Succinyl-CoA. 2 Reduced ferredoxin + Succinyl-CoA + CO2 + 2 H+ <=> 2 Oxidized ferredoxin + 2-Oxoglutarate + CoA (R01197, EC 1.2.7.11, 1.2.7.3). Catalysed by 2-oxoglutarate/2-oxoacid ferredoxin oxidoreductase subunit alpha: QRN89_20395; 2-oxoglutarate/2-oxoacid ferredoxin oxidoreductase subunit beta: QRN89_20390.
2-Oxoglutarate <=> Succinyl-CoA. 2-Oxoglutarate + CoA + NAD+ <=> Succinyl-CoA + CO2 + NADH + H+ (R08549, EC 1.2.1.105). Catalysed by dihydrolipoyl dehydrogenase: lpdA; multifunctional 2-oxoglutarate metabolism enzyme: QRN89_23345.
L-Glutamate <=> 2-Oxoglutarate. 2 L-Glutamate + NADP+ <=> L-Glutamine + 2-Oxoglutarate + NADPH + H+ (R00114, EC 1.4.1.13). Catalysed by glutamate synthase (NADPH) large chain: gltB (QRN89_08350); glutamate synthase (NADPH) small chain: QRN89_02120, QRN89_08345.
L-Glutamate <=> L-Glutamyl 5-phosphate. ATP + L-Glutamate <=> ADP + L-Glutamyl 5-phosphate (R00239, EC 2.7.2.11). Catalysed by glutamate 5-kinase: proB (QRN89_11580).
L-Glutamate <=> N-Acetyl-L-glutamate. Acetyl-CoA + L-Glutamate <=> CoA + N-Acetyl-L-glutamate (R00259, EC 2.3.1.1). Catalysed by amino-acid N-acetyltransferase: QRN89_19655; glutamate N-acetyltransferase / amino-acid N-acetyltransferase: argJ (QRN89_05975); N-acetylglutamate synthase: QRN89_22575.
N-Acetyl-L-glutamate <=> N-Acetyl-L-glutamate 5-phosphate. ATP + N-Acetyl-L-glutamate <=> ADP + N-Acetyl-L-glutamate 5-phosphate (R02649, EC 2.7.2.8). Catalysed by acetylglutamate kinase: argB (QRN89_05970).
L-Glutamate + L-Aspartate 4-semialdehyde <=> 2-Oxoglutarate + L-2,4-Diaminobutanoate (R06977, EC 2.6.1.76). Catalysed by diaminobutyrate-2-oxoglutarate transaminase: ectB (QRN89_07605), QRN89_25905.
Links L-2,4-Diaminobutanoate and 1,3-Diaminopropane. L-2,4-Diaminobutanoate <=> 1,3-Diaminopropane + CO2 (R07650, EC 4.1.1.86). Catalysed by L-2,4-diaminobutyrate decarboxylase: QRN89_08220.
Uroporphyrinogen I <=> Coproporphyrinogen I. Uroporphyrinogen I <=> Coproporphyrinogen I + 4 CO2 (R04972, EC 4.1.1.37). Catalysed by uroporphyrinogen decarboxylase: hemE.
Coproporphyrinogen III <=> Coproporphyrin III. Coproporphyrinogen III + 3 Oxygen <=> Coproporphyrin III + 3 Hydrogen peroxide (R04178, EC 1.3.3.15). Catalysed by protoporphyrinogen/coproporphyrinogen III oxidase: hemG.
Protoporphyrin <=> Magnesium protoporphyrin. ATP + Protoporphyrin + Magnesium cation + H2O <=> ADP + Orthophosphate + Magnesium protoporphyrin + 2 H+ (R03877, EC 6.6.1.1). Catalysed by magnesium chelatase subunit D: QRN89_07550.
Heme <=> Heme O. Heme + H2O + trans,trans-Farnesyl diphosphate <=> Heme O + Diphosphate (R07411, EC 2.5.1.141). Catalysed by heme o synthase: QRN89_07815.
Heme O <=> Heme A. Heme O + H2O + 2 Acceptor <=> Heme A + 2 Reduced acceptor (R07412, EC 1.17.99.9). Catalysed by heme a synthase: QRN89_07800.
Heme <=> Biliverdin. Heme + 6 Reduced ferredoxin + 3 Oxygen + 6 H+ <=> Biliverdin + Fe2+ + CO + 6 Oxidized ferredoxin + 3 H2O (R11579, EC 1.14.15.20). Catalysed by heme oxygenase (biliverdin-producing, ferredoxin): QRN89_09555.
3-Phospho-D-glycerate <=> 3-Phospho-D-glyceroyl phosphate. ATP + 3-Phospho-D-glycerate <=> ADP + 3-Phospho-D-glyceroyl phosphate (R01512, EC 2.7.2.3). Catalysed by phosphoglycerate kinase: QRN89_07875.
3-Phospho-D-glycerate <=> 3-Phosphonooxypyruvate. 3-Phospho-D-glycerate + NAD+ <=> 3-Phosphonooxypyruvate + NADH + H+ (R01513, EC 1.1.1.95). Catalysed by D-3-phosphoglycerate dehydrogenase / 2-oxoglutarate reductase: QRN89_10010, serA (QRN89_24655).
L-Serine <=> Pyruvate. L-Serine <=> Pyruvate + Ammonia (R00220, EC 4.3.1.17, 4.3.1.19). Catalysed by L-serine dehydratase: QRN89_24430; threonine dehydratase: ilvA (QRN89_21895).
L-Serine <=> O-Phospho-L-serine. O-Phospho-L-serine + H2O <=> L-Serine + Orthophosphate (R00582, EC 3.1.3.3). Catalysed by phosphoserine phosphatase: serB (QRN89_07310).
O-Phospho-L-serine <=> 3-Phosphonooxypyruvate. O-Phospho-L-serine + 2-Oxoglutarate <=> 3-Phosphonooxypyruvate + L-Glutamate (R04173, EC 2.6.1.52). Catalysed by phosphoserine aminotransferase: serC (QRN89_15580).
L-Serine <=> L-Cysteine. L-Serine + Hydrogen sulfide <=> L-Cysteine + H2O (R00891, EC 4.2.1.22). Catalysed by cystathionine beta-synthase: QRN89_13975.
L-Serine <=> L-Cystathionine. L-Serine + L-Homocysteine <=> L-Cystathionine + H2O (R01290, EC 4.2.1.22). Catalysed by cystathionine beta-synthase: QRN89_13975.
L-Cystathionine <=> L-Cysteine. L-Cystathionine + H2O <=> L-Cysteine + Ammonia + 2-Oxobutanoate (R01001, EC 4.4.1.1). Catalysed by cystathionine gamma-lyase: QRN89_17470.
L-Cystathionine <=> L-Homocysteine. L-Cystathionine + H2O <=> L-Homocysteine + Ammonia + Pyruvate (R01286, EC 4.4.1.13). Catalysed by cysteine-S-conjugate beta-lyase: QRN89_18775.
L-Homocysteine <=> L-Methionine. 5-Methyltetrahydrofolate + L-Homocysteine <=> Tetrahydrofolate + L-Methionine (R00946, EC 2.1.1.13). Catalysed by 5-methyltetrahydrofolate--homocysteine methyltransferase: metH (QRN89_06385).
2-(2'-Methylthio)ethylmalic acid <=> 3-(2'-Methylthio)ethylmalic acid (R08620, EC 4.2.1.170). Catalysed by 3-isopropylmalate/(R)-2-methylmalate dehydratase large subunit: leuC.
2-Oxo-5-methylthiopentanoic acid <=> Homomethionine. 2-Oxo-5-methylthiopentanoic acid + L-Amino acid <=> Homomethionine + 2-Oxo acid (R08622, EC 2.6.1.-). Catalysed by branched-chain amino acid aminotransferase: QRN89_05770, QRN89_24715.
L-Homocysteine <=> L-Methionine. S-Methyl-L-methionine + L-Homocysteine <=> 2 L-Methionine (R11063, EC 2.1.1.10). Catalysed by homocysteine S-methyltransferase: mmuM (QRN89_26555).
D-Glycerate <=> 2-Phospho-D-glycerate. D-Glycerate + ATP <=> 2-Phospho-D-glycerate + ADP (R08572, EC 2.7.1.165). Catalysed by glycerate 2-kinase: QRN89_28680.
2-Phospho-D-glycerate <=> Phosphoenolpyruvate. 2-Phospho-D-glycerate <=> Phosphoenolpyruvate + H2O (R00658, EC 4.2.1.11). Catalysed by enolase 1/2/3: eno (QRN89_14050).
2-Phospho-D-glycerate <=> 3-Phospho-D-glycerate (R01518, EC 5.4.2.11). Catalysed by 2,3-bisphosphoglycerate-dependent phosphoglycerate mutase: QRN89_16125.
Ammonia <=> Carbamoyl phosphate. ATP + Ammonia + HCO3- <=> ADP + Carbamoyl phosphate + H2O (R00150, EC 2.7.2.2). Catalysed by carbamate kinase: QRN89_26275.
